Nitrotoluene degradation in Geitlerinema sp. PCC 7407
Subsystem of Path2Models BMID000000142112, a genome-scale metabolic model of Geitlerinema sp. PCC 7407. It holds 3 reactions and 1 gene.
The model assigns no subsystems; reactions are grouped by the KEGG pathway of their KEGG reaction, so a group may be only a fragment of its pathway. Arrows are two-way because the pipeline did not curate directions.

1. R08042, EC 1.-.-.-
   H2O + 2-hydroxylamino-4,6-dinitrotoluene + 2 NAD(+) ⇌ 2 H(+) + 2 NADH(2-) + 2,4,6-trinitrotoluene  (intracellular)
   Genes: GEI7407_2121

2. R08017, EC 1.-.-.-
   2 H(+) + 2 NADH(2-) + 2,4,6-trinitrotoluene ⇌ 4-hydroxylamino-2,6-dinitrotoluene + H2O + 2 NAD(+)  (intracellular)
   Genes: GEI7407_2121

3. R08014, EC 1.-.-.-, 1.7.1.-
   2 H(+) + 2,4,6-trinitrotoluene + 2 NADPH ⇌ 4-hydroxylamino-2,6-dinitrotoluene + H2O + 2 NADP(+)  (intracellular)
   Genes: GEI7407_2121